One subsystem of AGORA2 Bacillus mycoides VD078, a genome-scale metabolic model of Bacillus mycoides VD078, version 2.01: 12 reactions and 10 genes.

1. Cobinamide adenyltransferase, EC 2.5.1.17
   ATP + Cobinamide + proton ⇌ Adenosyl cobinamide + triphosphate(5-)  (cytosol)
   MetaNetX MNXR81868

2. Adenosyl cobinamide kinase, EC 2.7.1.156
   Adenosyl cobinamide + ATP → Adenosyl cobinamide phosphate + ADP + proton  (cytosol)
   MetaNetX MNXR81559

3. Adenosyl cobinamide phosphate guanyltransferase, EC 2.7.1.156
   Adenosyl cobinamide phosphate + GTP + proton → Adenosine-GDP-cobinamide + Diphosphate  (cytosol)
   MetaNetX MNXR356

4. Adenosylcobalamin 5-phosphate synthase, EC 3.1.3.73
   Adenosine-GDP-cobinamide + N1-(alpha-D-ribosyl)-5,6-dimethylbenzimidazole → Adenosylcobalamin + GMP + proton  (cytosol)
   MetaNetX MNXR81563

5. precorrin-5 C1-methyltransferase, EC 2.1.1.-
   S-Adenosyl-L-methionine + cobalt-precorrin 5 + Water → Acetaldehyde + S-Adenosyl-L-homocysteine + cobalt-precorrin 6 + proton  (cytosol)
   Genes: III_RS20520 or WP_002168897.1
   MetaNetX MNXR68569

6. S adenosyl L methionine precorrin 1 C methyltransferase
   S-Adenosyl-L-methionine + Precorrin 1 ⇌ S-Adenosyl-L-homocysteine + dihydrosirohydrochlorin  (cytosol)
   Genes: III_RS19430 or III_RS16300
   MetaNetX MNXR6043

7. S adenosyl L methionine uroporphyrinogen III C methyltransferase
   S-Adenosyl-L-methionine + Uroporphyrinogen III ⇌ S-Adenosyl-L-homocysteine + proton + Precorrin 1  (cytosol)
   Genes: III_RS16300 or III_RS19430
   MetaNetX MNXR5475

8. sirohydrochlorin dehydrogenase (NAD), EC 1.3.1.76, 2.1.1.107
   dihydrosirohydrochlorin + Nicotinamide adenine dinucleotide → proton + Nicotinamide adenine dinucleotide - reduced + sirohydrochlorin  (cytosol)
   Genes: 1053227.3.3358_2.peg or 1053227.3.3360_1.peg or 1053227.3.4024_1.peg or 1053227.3.4026_2.peg
   MetaNetX MNXR69898

9. sirohydrochlorin ferrochelatase, EC 2.1.1.107, 1.3.1.76, 4.99.1.4
   Fe2+ + sirohydrochlorin → 3 proton + Siroheme  (cytosol)
   MetaNetX MNXR69900

10. Oxygen Independent coproporphyrinogen-III oxidase, EC 1.3.99.22
   2 S-Adenosyl-L-methionine + Coproporphyrinogen III → 2 Carbon dioxide + 2 5-Deoxyadenosine + 2 L-methionine + Protoporphyrinogen IX  (cytosol)
   Genes: III_RS22105
   MetaNetX MNXR1273

11. cob(I)yrinic acid a,c-diamide adenosyltransferase, EC 2.5.1.17
   ATP + Cob(I)yrinate a,c diamide + proton → Adenosyl cobyrinate diamide + triphosphate(5-)  (cytosol)
   Genes: 1053227.3.3971_30.peg
   MetaNetX MNXR82082

12. alpha-ribazole 5-phosphate phosphatase, EC 3.1.3.-
   N1-(5-Phospho-alpha-D-ribosyl)-5,6-dimethylbenzimidazole + Water → hydrogenphosphate + N1-(alpha-D-ribosyl)-5,6-dimethylbenzimidazole  (cytosol)
   MetaNetX MNXR4671

Genes: III_RS20520, WP_002168897.1, III_RS22105, 1053227.3.3971_30.peg, III_RS19430, III_RS16300, 1053227.3.3358_2.peg, 1053227.3.3360_1.peg, 1053227.3.4024_1.peg, 1053227.3.4026_2.peg

Subsystem: Vitamin B12 metabolism